One subsystem of KBase model GCF_000196615.1, a genome-scale metabolic model of Erwinia billingiae Eb661: 28 reactions and 30 genes.
The model file names no subsystems; reactions are grouped by the subsystem or pathway that their identifiers have in BiGG, VMH, KEGG or MetaCyc, so a group may be only a fragment of its pathway.

1. Spermidine acetyltransferase (N8), EC 2.3.1.57
   Acetyl-CoA + Spermidine -> CoA + H+ + N8-Acetylspermidine  (cytosol)
   Genes: speG [EBC_RS18860]

2. N2-Acetyl-L-ornithine:2-oxoglutarate aminotransferase, EC 2.6.1.11
   2-Oxoglutarate + N-Acetylornithine <-> L-Glutamate + 2-Acetamido-5-oxopentanoate  (cytosol)
   Genes: argD [EBC_RS22570]

3. N2-succinyl-L-ornithine:2-oxoglutarate 5-aminotransferase, EC 2.6.1.13, 2.6.1.81
   2-Oxoglutarate + N2-Succinyl-L-ornithine <-> L-Glutamate + N-Succinyl-L-glutamate 5-semialdehyde  (cytosol)
   Genes: EBC_RS11105

4. ATP:L-glutamate 5-phosphotransferase, EC 2.7.2.11
   ATP + L-Glutamate <-> ADP + L-Glutamyl 5-phosphate  (cytosol)
   Genes: proB [EBC_RS06120]

5. L-glutamate-5-semialdehyde:NADP+ 5-oxidoreductase (phosphorylating), EC 1.2.1.41
   NADPH + H+ + L-Glutamyl 5-phosphate -> NADP + Phosphate + L-Glutamate5-semialdehyde  (cytosol)
   Genes: proA [EBC_RS06125]

6. L-glutamate 5-semialdehyde dehydratase (spontaneous)
   L-Glutamate5-semialdehyde -> H2O + H+ + 1-Pyrroline-5-carboxylate  (cytosol)

7. Proline dehydrogenase, EC 1.5.99.8
   FAD + L-Proline <-> FADH2 + 1-Pyrroline-5-carboxylate  (cytosol)
   Genes: putA [EBC_RS14880]

8. L-Proline:NADP+ 5-oxidoreductase, EC 1.5.1.2
   NADP + L-Proline <-> NADPH + 2 H+ + 1-Pyrroline-5-carboxylate  (cytosol)
   Genes: proC [EBC_RS06430]

9. L-Proline:NAD+ 5-oxidoreductase, EC 1.5.1.2
   NAD + L-Proline <-> NADH + 2 H+ + 1-Pyrroline-5-carboxylate  (cytosol)
   Genes: proC [EBC_RS06430]

10. L-Glutamate 5-semialdehyde:NAD+ oxidoreductase, EC 1.2.1.88, 1.5.1.12
   H2O + NAD + L-Glutamate5-semialdehyde -> NADH + L-Glutamate + 2 H+  (cytosol)
   Genes: putA [EBC_RS14880]

11. Acetyl-CoA:L-glutamate N-acetyltransferase, EC 2.3.1.1
   Acetyl-CoA + L-Glutamate -> CoA + H+ + N-Acetyl-L-glutamate  (cytosol)
   Genes: argA [EBC_RS19610]

12. ATP:N-acetyl-L-glutamate 5-phosphotransferase, EC 2.7.2.8
   ATP + N-Acetyl-L-glutamate <-> ADP + n-acetylglutamyl-phosphate  (cytosol)
   Genes: argB [EBC_RS02235]

13. N-acetyl-L-glutamate-5-semialdehyde:NADP+ 5-oxidoreductase (phosphrylating), EC 1.2.1.38
   NADPH + H+ + n-acetylglutamyl-phosphate -> NADP + Phosphate + 2-Acetamido-5-oxopentanoate  (cytosol)
   Genes: argC [EBC_RS02230]

14. N-succinyl-L-glutamate amidohydrolase, EC 3.5.1.96
   H2O + N-Succinyl-L-glutamate <-> L-Glutamate + Succinate  (cytosol)
   Genes: astE [EBC_RS11125]

15. N-succinyl-L-glutamate 5-semialdehyde:NAD+ oxidoreductase, EC 1.2.1.-, 1.2.1.71
   H2O + NAD + N-Succinyl-L-glutamate 5-semialdehyde -> NADH + 2 H+ + N-Succinyl-L-glutamate  (cytosol)
   Genes: astD [EBC_RS11115]

16. L-arginine carboxy-lyase (agmatine-forming), EC 4.1.1.19
   L-Arginine + H+ -> CO2 + Agmatine  (cytosol)
   Genes: speA [EBC_RS20030]

17. Agmatine amidinohydrolase, EC 3.5.3.11
   H2O + Agmatine -> Urea + Putrescine  (cytosol)
   Genes: speB [EBC_RS20025]

18. succinyl-CoA:L-arginine N2-succinyltransferase, EC 2.3.1.109
   L-Arginine + Succinyl-CoA -> CoA + H+ + N2-Succinyl-L-arginine  (cytosol)
   Genes: astA [EBC_RS11110]

19. N2-succinyl-L-arginine iminohydrolase (decarboxylating), EC 2.6.1.69, 3.5.3.23
   2 H2O + 2 H+ + N2-Succinyl-L-arginine -> CO2 + 2 NH3 + N2-Succinyl-L-ornithine  (cytosol)
   Genes: astB [EBC_RS11120]

20. L-Arginine amidinohydrolase, EC 3.5.3.1
   H2O + L-Arginine -> Ornithine + Urea  (cytosol)
   Genes: EBC_RS15405

21. L-ornithine carboxy-lyase (putrescine-forming), EC 4.1.1.17
   Ornithine + H+ -> CO2 + Putrescine  (cytosol)
   Genes: EBC_RS20150

22. L-ornithine ammonia-lyase (cyclizing; L-proline-forming), EC 4.3.1.12
   Ornithine -> NH3 + L-Proline  (cytosol)
   Genes: EBC_RS00170

23. N2-Acetyl-L-ornithine amidohydrolase, EC 3.5.1.14, 3.5.1.16
   H2O + N-Acetylornithine <-> Acetate + Ornithine  (cytosol)
   Genes: argE [EBC_RS02225] and EBC_RS03135 and argE [EBC_RS20915]

24. Carbamoyl-phosphate:L-ornithine carbamoyltransferase, EC 2.1.3.3
   Ornithine + Carbamoylphosphate -> Phosphate + H+ + Citrulline  (cytosol)
   Genes: argF [EBC_RS21565]

25. trans-4-Hydroxy-L-proline:(acceptor) oxidoreductase, EC 1.5.-.-
   FAD + trans-4-Hydroxy-L-proline <-> FADH2 + 3-Hydroxy-L-1-pyrroline-5-carboxylate  (cytosol)
   Genes: putA [EBC_RS14880]

26. 4-Aminobutyraldehyde:NAD+ oxidoreductase, EC 1.2.1.3
   H2O + NADP + 4-Aminobutanal -> NADPH + 2 H+ + GABA  (cytosol)
   Genes: EBC_RS15905 and exaC [EBC_RS14800] and EBC_RS12480

27. 4-aminobutanal:NAD+ 1-oxidoreductase, EC 1.2.1.-, 1.2.1.19, 1.2.1.3
   H2O + NAD + 4-Aminobutanal -> NADH + 2 H+ + GABA  (cytosol)
   Genes: (EBC_RS15905 and exaC [EBC_RS14800] and EBC_RS12480) or EBC_RS13440

28. Urea-1-carboxylate amidohydrolase, EC 3.5.1.54
   H2O + 3 H+ + Allophanate -> 2 CO2 + 2 NH3  (cytosol)
   Genes: atzF [EBC_RS04820] or (pxpB [EBC_RS08155] and EBC_RS20450 and pxpB [EBC_RS20455] and pxpC [EBC_RS08160])

Genes: EBC_RS11105, proB, argA, EBC_RS20150, speG, EBC_RS00170, putA, argD, speA, astA, argB, EBC_RS15405, proC, astD, argE, EBC_RS03135, speB, astE, EBC_RS15905, exaC, EBC_RS12480, EBC_RS13440, astB, proA, argC, atzF, pxpB, EBC_RS20450, pxpC, argF

Subsystem: Arginine and proline metabolism